AGORA2 Cutibacterium acnes HL063PA1, a genome-scale metabolic model of Cutibacterium acnes HL063PA1: subsystems with one or two reactions

Carbon fixation pathways in prokaryotes
1. 3-Hydroxypropionyl-CoA hydro-lyase (3HPCOAHL)
   3-hydroxypropanoyl-CoA(4-) <=> Water + acryloyl-CoA(4-)  (cytosol)
   Genes: WP_002515985.1

Aminobenzoate degradation
1. 4-Nitrophenyl phosphate phosphohydrolase (4NTPPH2), EC 3.1.3.1, 3.1.3.2, 3.1.3.41
   4-nitrophenyl phosphate(2-) + Water => proton + hydrogenphosphate + 4-Hydroxynitrobenzene, p-Nitrophenol  (cytosol)
   Genes: WP_002515940.1 or WP_002515873.1 or WP_002515785.1 or WP_002513310.1
2. Dihydrophloroglucinol hydrolase (DHPGH)
   Dihydrophloroglucinol + Water <=> 3-Hydroxy-5-oxohexanoate + proton  (cytosol)
   Genes: HMPREF9611_RS06985

Plant polysaccharide degradation
1. UDP-apiose:apigenin 7-O-beta-D-glucoside 2-O-beta-D-apiofuranosyltransferase (ABGAFT)
   Apigenin 7-O-beta-D-glucoside + UDP-apiose <=> Apigenin 7-O-[beta-D-apiosyl-(1->2)-beta-D-glucoside] + proton + UDP  (cytosol)
   Genes: HMPREF9611_RS03055
2. sucrose hydrolyzing enzyme (SUCR), EC 3.2.1.26
   Water + Sucrose => D-Fructose + D-glucose  (cytosol)
   Genes: (HMPREF9611_RS05550 or WP_002517035.1) or HMPREF9611_RS04485

Butanoate metabolism
1. acyl-CoA dehydrogenase (butanoyl-CoA) (ACOAD1), EC 1.3.8.1
   crotonoyl-CoA(4-) + proton + Nicotinamide adenine dinucleotide - reduced <=> Butanoyl-CoA + Nicotinamide adenine dinucleotide  (cytosol)
   Genes: HMPREF9611_RS09570
2. acetoin dehydrogenase complex (ACTNDH), EC 2.3.1.190
   (R)-Acetoin + Coenzyme A + Nicotinamide adenine dinucleotide <=> Acetaldehyde + Acetyl-CoA + proton + Nicotinamide adenine dinucleotide - reduced  (cytosol)

Polycyclic aromatic hydrocarbon degradation
1. anthracene cis-1,2-dihydrodiol:NAD+ 1,2-oxidoreductase (ADHOR)
   cis-1,2-Anthracenediol + Nicotinamide adenine dinucleotide <=> 1,2-Anthracenediol + proton + Nicotinamide adenine dinucleotide - reduced  (cytosol)
   Genes: WP_002516954.1

Ether lipid metabolism
1. Acyl-CoA:1-O-alk-1-enyl-glycero-3-phosphocholine 2-O-acyltransferase (AGPCAT)
   Acyl coenzyme A + 1-Alkenylglycerophosphocholine <=> Choline plasmalogen + Coenzyme A + proton  (cytosol)
   Genes: WP_002515064.1

Stilbene, coumarine and lignin synthesis
1. Beta-D-Glucosyl-2-Coumarinate Glucohydrolase (BDG2HCGHD), EC 3.2.1.21
   cis-beta-D-Glucosyl-2-hydroxycinnamate + Water => cis-2-coumarate + D-glucose + proton  (cytosol)
   Genes: HMPREF9611_RS02545 or WP_002534360.1

Atrazine degradation
1. biuret amidohydrolase (BUAMDH)
   Biuret + Water <=> Allophanate + Ammonium  (cytosol)
   Genes: WP_002516961.1 or HMPREF9611_RS05215
2. Biuret amidohydrolase (BURTADH)
   Biuret + Water + proton <=> Carbon dioxide + Ammonium + Urea  (cytosol)
   Genes: WP_002516961.1 or HMPREF9611_RS05215

C5-branched dibasic acid metabolism
1. (3S)-citryl-CoA oxaloacetate-lyase (acetyl-CoA-forming) (CCOAOAAL)
   (3S)-Citryl-CoA <=> Acetyl-CoA + proton + Oxaloacetate  (cytosol)
   Genes: HMPREF9611_RS09810 or WP_002517973.1

Oxidative phosphorylation
1. Cytochrome Cbb3 oxidase (Ubiquinol) (CCOuq), EC 1.10.3.10
   4 proton [cytosol] + 0.5 O2 [cytosol] + Ubiquinol-8 [cytosol] => Water [cytosol] + 4 proton [extracellular space] + Ubiquinone-8 [cytosol]
   Genes: 765113.3.1522_5.peg or 765113.3.1523_6.peg or 765113.3.1524_8.peg or 765113.3.1535_7.peg
2. Inorganic Diphosphatase (PPA), EC 3.6.1.1
   Water + Diphosphate => proton + 2 hydrogenphosphate  (cytosol)
   Genes: HMPREF9611_RS07710 or WP_002512977.1

Cyanoamino acid metabolism
1. Cyanoglycoside glucohydrolase (CGGH)
   Cyanoglucoside + Water <=> Cyanohydrin + D-glucose  (cytosol)
   Genes: HMPREF9611_RS02545 or WP_002534360.1
2. (Z)-phenylacetaldehyde-oxime hydro-lyase (PACALDOHL)
   (Z)-Phenylacetaldehyde oxime <=> Benzyl cyanide + Water  (cytosol)
   Genes: WP_002515862.1 or WP_002515851.1 or HMPREF9611_RS09300

Benzoate degradation
1. 4-Carboxy-2-hydroxymuconate semialdehyde Hydrolase (CHMSAH)
   4-Carboxy-2-hydroxymuconate semialdehyde + Water <=> 4-Carboxy-2-oxo-4-pentenoate + Formate + proton  (cytosol)
   Genes: HMPREF9611_RS06985
2. 4-carboxymuconolactone decarboxylase (CMLDC), EC 4.1.1.44
   2-Carboxy-2,5-dihydro-5-oxofuran-2-acetate + proton => 5-Oxo-4,5-dihydrofuran-2-acetate + Carbon dioxide  (cytosol)
   Genes: WP_002534364.1

Toluene degradation
1. 4-Carboxymethyl-4-methylbut-2-en-1,4-olide methylmutase (CMMBMM)
   4-Methylmuconolactone <=> 3-Methylmuconolactone  (cytosol)
   Genes: WP_002516520.1

Nicotine degradation
1. 2,6-dihydroxypseudooxynicotine hydrolase (DHPONHL)
   2,6-Dihydroxypseudooxynicotine + Water <=> 2,6-Dihydroxypyridine + 4-Methylaminobutyrate + proton  (cytosol)
   Genes: HMPREF9611_RS06985
2. 2,3-Dimethylmalate pyruvate-lyase (DMMPL)
   2,3-Dimethylmalate <=> Propionate + Pyruvate  (cytosol)
   Genes: WP_002515597.1

Steroid metabolism
1. 11-Deoxycorticosterone ketol-isomerase (DOCTNKI)
   11-deoxycorticosterone <=> 20-Hydroxy-3-oxopregn-4-en-21-al  (cytosol)
   Genes: HMPREF9611_RS04480 or HMPREF9611_RS04475

Alkaloid synthesis
1. Ecgonine Isomerase, cytoplasmic (ECGISOc)
   ecgonine <=> pseudoecgonine  (cytosol)
   Genes: HMPREF9611_RS09315

Heparan sulfate degradation
1. B-galactosidase (Lactulose) (GALASE_LACTL)
   Water + Lactulose => D-Fructose + D-Galactose  (cytosol)
   Genes: 765113.3.228_12.peg

tRNA Charging
1. glutamyl-tRNA reductase (GLUTRR), EC 1.2.1.70
   L-Glutamyl-tRNA(Glu) + proton + Nicotinamide adenine dinucleotide phosphate - reduced => L-Glutamate 1-semialdehyde + Nicotinamide adenine dinucleotide phosphate + tRNA (Glu)  (cytosol)
   Genes: WP_002518715.1 or HMPREF9611_RS07490
2. Glutamyl-tRNA synthetase (GLUTRS), EC 6.1.1.17
   ATP + L-glutamate + tRNA (Glu) => AMP + L-Glutamyl-tRNA(Glu) + Diphosphate  (cytosol)
   Genes: HMPREF9611_RS00035

Tetrahydrobiopterin metabolism
1. GTP Cyclohydrolase I (GTPCI), EC 3.5.4.16
   GTP + Water => 7,8-dihydroneopterin 3-triphosphate(4-) + Formate + proton  (cytosol)
   Genes: 765113.3.737_1.peg
2. Tetrahydrobiopterin-4A-Carbinolamine Dehydratase (THBPT4ACAMDASE)
   4a-hydroxytetrahydrobiopterin => 6,7-dihydrobiopterin + Water  (cytosol)
   Genes: WP_002517162.1

Xylene degradation
1. 2-Hydroxy-6-oxo-7-methylocta-2,4-dienoate acylhydrolase (HMODAH)
   2-Hydroxy-6-oxo-7-methylocta-2,4-dienoate + Water <=> proton + Isobutyrate, 2-Methylpropanoate + 2-Oxopent-4-enoate  (cytosol)
   Genes: HMPREF9611_RS06985
2. 2-hydroxymuconic semi-aldehyde (m-xylene) (HMSALD)
   Acetate + proton + 2-Oxopent-4-enoate <=> 2-Hydroxy-6-oxo-hept-2,4-dienoate + Water  (cytosol)
   Genes: HMPREF9611_RS06985

Glycosphingolipid metabolism
1. Beta-Galactosidase (HMR_0819), EC 3.2.1.23
   gibberellin A1(1-) + Water => GA2 + D-Galactose  (cytosol)
   Genes: HMPREF9611_RS10035 or WP_002516535.1

Ascorbate and aldarate metabolism
1. L-Gulono-1,4-lactone lactonohydrolase (LGCN14LACH)
   L-gulono-1,4-lactone + Water <=> L-gulonate + proton  (cytosol)
   Genes: WP_002534223.1

Histone phosphorylation
1. [Protein]-L-serine epimerase (LSERE)
   Protein serine <=> [Protein]-D-serine  (cytosol)
   Genes: WP_002516150.1 or HMPREF9611_RS09920

Nitrogen metabolism
1. Cytochrome cd1 nitrite reductase (EC:1.7.2.1) (NIR)
   Ferricytochrome c + Water + Nitric oxide <=> Ferrocytochrome C + 2 proton + Nitrite  (cytosol)
   Genes: 765113.3.558_43.peg

Oxalate metabolism
1. Oxalate:CoA ligase (AMP-forming) (OXACOAL), EC 6.2.1.8
   ATP + Coenzyme A + proton + oxalate(2-) <=> AMP + oxalyl-CoA + Diphosphate  (cytosol)
   Genes: WP_002515055.1 or HMPREF9611_RS07005

Vitamin A metabolism
1. Retinol Dehydrogenase (All-Trans) (RDH1), EC 1.1.1.1, 1.1.1.105
   Nicotinamide adenine dinucleotide + All-trans-Retinol <=> proton + Nicotinamide adenine dinucleotide - reduced + All-trans-Retinal  (cytosol)
   Genes: HMPREF9611_RS02330 or HMPREF9611_RS06390 or WP_002516672.1 or HMPREF9611_RS10725 or HMPREF9611_RS08860 or WP_002515577.1
2. Retinol Isomerase (11-Cis) (RETI1), EC 5.2.1.7
   All-trans-Retinol <=> 11-cis-retinol  (cytosol)
   Genes: WP_002515576.1

Carbon fixation in photosynthetic organisms
1. Sedoheptulose 1,7-bisphosphate 1-phosphohydrolase (S17BPH)
   Water + Sedoheptulose 1,7-bisphosphate => hydrogenphosphate + Sedoheptulose 7-phosphate  (cytosol)
   Genes: WP_002518899.1

Taurine and hypotaurine metabolism
1. L-arginine:taurine amidinotransferase (TAUAT)
   L-arginine + Taurine <=> Ornithine + Taurocyamine  (cytosol)
   Genes: HMPREF9611_RS06830 or WP_002516734.1

ROS detoxification
1. hydrogen peroxide reductase (thioredoxin) (THIORDXi), EC 1.11.1.7
   Hydrogen peroxide + Reduced thioredoxin => 2 Water + Oxidized thioredoxin  (cytosol)
   Genes: WP_002519273.1 or HMPREF9611_RS09160 or HMPREF9611_RS06665 or WP_002517223.1
2. Hydrogen-Peroxide:Hydrogen-Peroxide Oxidoreductase Ec:1.11.1.6 (r0010)
   2 Hydrogen peroxide => 2 Water + O2  (cytosol)
   Genes: (WP_002515777.1 or HMPREF9611_RS08490) or (WP_002515777.1 or HMPREF9611_RS08490)

CoA catabolism
1. ATP:Pantothenate 4-Phosphotransferase (r0679), EC 2.7.1.33
   N-[(R)-pantothenoyl]-L-cysteinate + ATP <=> N-((R)-4-Phosphopantothenoyl)-L-cysteine + ADP + proton  (cytosol)
   Genes: HMPREF9611_RS00350

Bile acid synthesis
1. Alcohol Dehydrogenase Bile Acid Biosynthesis (r0739)
   Nicotinamide adenine dinucleotide + 5beta-cholestane-3alpha,7alpha,26-triol <=> proton + Nicotinamide adenine dinucleotide - reduced + 3alpha,7alpha-dihydroxy-5beta-cholestan-26-al  (cytosol)
   Genes: WP_002515577.1 or HMPREF9611_RS08860 or HMPREF9611_RS10725 or WP_002516672.1 or HMPREF9611_RS02330 or HMPREF9611_RS06390